One subsystem of AGORA2 Rhizobium leguminosarum bv phaseoli 4292, a genome-scale metabolic model of Rhizobium leguminosarum bv phaseoli 4292, version 2.01: 15 reactions and 12 genes.

- cellobiose + Water → 2 D-glucose in the cytosol. 1,4-beta-D-Glucan glucohydrolase (EC 3.2.1.21), encoded by RLEG18_RS0125520 or RLEG18_RS0124205 or RLEG18_RS0134450.
- Water + alpha-Methyl-D-glucoside ⇌ D-glucose + methanol in the cytosol. beta-glucosidase (methyl-alpha-D-glucoside) (EC 3.2.1.21), encoded by RLEG18_RS0125520 or RLEG18_RS0124205 or RLEG18_RS0134450.
- Water + beta-Methylglucoside ⇌ D-glucose + methanol in the cytosol. beta-glucosidase (EC 3.2.1.21), encoded by RLEG18_RS0134450 or RLEG18_RS0124205 or RLEG18_RS0125520.
- Water + Sucrose 6-phosphate → D-Fructose + D-Glucose 6-phosphate in the cytosol. beta-fructofuranosidase (EC 3.2.1.26), encoded by RLEG18_RS0133700.
- D-Glucose 6-phosphate + UDPglucose → proton + alpha,alpha-Trehalose 6-phosphate + UDP in the cytosol. alpha,alpha-trehalose-phosphate synthase (UDP-forming) (EC 2.4.1.15), encoded by RLEG18_RS0133850.
- Water + alpha,alpha-Trehalose 6-phosphate → hydrogenphosphate + Trehalose in the cytosol. trehalose-phosphatase (EC 3.1.3.12), encoded by RLEG18_RS0132990.
- Trehalose ⇌ Maltose in the cytosol. maltose trehalose isomerase (EC 5.4.99.16), encoded by RLEG18_RS0127575.
- Maltose + maltotriose → D-glucose + Maltotetraose in the cytosol. Amylomaltase (maltotriose) (EC 2.4.1.25), encoded by RLEG18_RS0127515.
- Maltose + Maltotetraose → D-glucose + maltopentaose in the cytosol. Amylomaltase (maltotetraose) (EC 2.4.1.25), encoded by RLEG18_RS0127515.
- Maltose + maltopentaose → D-glucose + Maltohexaose in the cytosol. Amylomaltase (maltopentaose) (EC 2.4.1.25), encoded by RLEG18_RS0127515.
- Maltose + Maltohexaose → D-glucose + maltoheptaose in the cytosol. Amylomaltase (maltohexaose) (EC 2.4.1.25), encoded by RLEG18_RS0127515.
- Water + Maltose → 2 D-glucose in the cytosol. Alpha-Glucosidase (EC 3.2.1.20), encoded by RLEG18_RS0112045.
- Acetyl-CoA + Maltose ⇌ Acetyl-maltose + Coenzyme A in the cytosol. maltose O-acetyltransferase (EC 2.3.1.79), encoded by RLEG18_RS0119325.
- ADP alpha-D-glucoside(2-) → ADP + Glycogen + proton in the cytosol. glycogen synthase (ADPGlc) (EC 2.4.1.21), encoded by RLEG18_RS0114690.
- Glycogen + hydrogenphosphate → D-Glucose 1-phosphate in the cytosol. glycogen phosphorylase, encoded by RLEG18_RS0114675.

Genes: RLEG18_RS0127515, RLEG18_RS0125520, RLEG18_RS0124205, RLEG18_RS0134450, RLEG18_RS0133700, RLEG18_RS0114675, RLEG18_RS0114690, RLEG18_RS0112045, RLEG18_RS0119325, RLEG18_RS0127575, RLEG18_RS0132990, RLEG18_RS0133850

Subsystem: Starch and sucrose metabolism